One subsystem of EMBL GEMs Vibrio genomosp F6 str FF 238, a genome-scale metabolic model of Vibrio genomosp F6 str FF 238: 5 reactions and 5 genes.
The model file names no subsystems; reactions are grouped by the subsystem or pathway that their identifiers have in BiGG, VMH, KEGG or MetaCyc, so a group may be only a fragment of its pathway.

- H+ + NADPH + O2 + Palmitoyl-CoA (n-C16:0CoA) => 2 H2O + Hexadecenoyl-CoA (n-C16:1CoA) + NADP+ in the cytosol. Palmitoyl CoA desaturase  n C160CoA   n C161CoA (EC 1.14.19.1), encoded by WP_017054674.1.
- H+ + NADPH + O2 + Stearoyl-CoA (n-C18:0CoA) => 2 H2O + NADP+ + Octadecenoyl-CoA (n-C18:1CoA) in the cytosol. Stearoyl CoA desaturase  n C180CoA   n C181CoA (EC 1.14.19.1), encoded by WP_017054674.1.
- ATP + 7 CoA + 6 FAD + 6 H2O + 6 NAD+ + Tetradecanoate (n-C14:0) => 7 Acetyl-CoA + AMP + 6 FADH2 + 6 H+ + 6 NADH + Diphosphate in the cytosol. Fatty acid oxidation (tetradecanoate), encoded by WP_017051325.1 and WP_017054252.1 and WP_017054295.1 and WP_017054296.1.
- ATP + 8 CoA + 7 FAD + 7 H2O + Hexadecanoate (n-C16:0) + 7 NAD+ => 8 Acetyl-CoA + AMP + 7 FADH2 + 7 H+ + 7 NADH + Diphosphate in the cytosol. Fatty acid oxidation (n-C16:0), encoded by WP_017051325.1 and WP_017054252.1 and WP_017054295.1 and WP_017054296.1.
- ATP + 9 CoA + 8 FAD + 8 H2O + 8 NAD+ + Octadecanoate (n-C18:0) => 9 Acetyl-CoA + AMP + 8 FADH2 + 8 H+ + 8 NADH + Diphosphate in the cytosol. Fatty acid oxidation (octadecanoate), encoded by WP_017051325.1 and WP_017054252.1 and WP_017054295.1 and WP_017054296.1.

Subsystem: Fatty Acid Metabolism